PEPTIDOGLYCANSYN-PWY2 in an organism or community that the file does not name
Subsystem of filtered-Reactions.tbl (DriesClose/Validation-PaRMMoSaHN), a genome-scale metabolic model of an organism or community that the file does not name. It holds 14 reactions and 11 genes.

reaction | equation | compartment | EC | gene rule | PMID
rxn00193_c0: glutamate racemase | L-Glutamate <-> D-Glutamate | cytosol | 5.1.1.3 | KDHFCO_06185 | -
rxn02008_c0: UDP-N-acetylmuramoyl-L-alanine:D-glutamate ligase(ADP-forming) | ATP + D-Glutamate + UDP-N-acetylmuramoyl-L-alanine -> Phosphate + H+ + ADP + UDP-N-acetylmuramoyl-L-alanyl-D-glutamate | cytosol | 6.3.2.9 | KDHFCO_04770 | -
rxn02011_c0: UDP-N-acetylmuramoyl-L-alanyl-D-glutamate:(L)-meso-2,6-diaminoheptanedioate gamma-ligase (ADP-forming) | ATP + meso-2,6-Diaminopimelate + UDP-N-acetylmuramoyl-L-alanyl-D-glutamate -> Phosphate + H+ + ADP + UDP-N-acetylmuramoyl-L-alanyl-D-gamma-glutamyl-meso-2-6-diaminopimelate | cytosol | 6.3.2.13 | KDHFCO_10315 | -
rxn03164_c0: UDP-N-acetylmuramoyl-L-alanyl-D-glutamyl-meso-2,6-diaminoheptanedioate:D-alanyl-D-alanine ligase(ADP-forming) | ATP + Ala-Ala + UDP-N-acetylmuramoyl-L-alanyl-D-gamma-glutamyl-meso-2-6-diaminopimelate -> Phosphate + H+ + ADP + UDP-N-acetylmuramoyl-L-alanyl-D-glutamyl-6-carboxy-L-lysyl-D-alanyl- D-alanine | cytosol | 6.3.2.10 | KDHFCO_01910 | -
rxn03904_c0: UDP-N-acetylmuramoyl-L-alanyl-gamma-D-glutamyl-meso-2,6-diaminopimeloyl-D-alanyl-D-alanine:undecaprenyl-phosphate phospho-N-acetylmuramoyl-pentapeptide-transferase | UDP-N-acetylmuramoyl-L-alanyl-D-glutamyl-6-carboxy-L-lysyl-D-alanyl- D-alanine + Undecaprenylphosphate <-> UMP + Undecaprenyl-diphospho-N-acetylmuramoyl-L-alanyl-D-glutamyl-meso-2-6-diaminopimeloyl-D-alanyl-D-alanine | cytosol | 2.7.8.13 | KDHFCO_08715 | -
rxn03903_c0: UDPMurAc(oyl-L-Ala-D-gamma-Glu-L-Lys-D-Ala-D-Ala):undecaprenyl-phosphate phospho-N-acetylmuramoyl-pentapeptide-transferase | Undecaprenylphosphate + UDPMurAc(oyl-L-Ala-D-gamma-Glu-L-Lys-D-Ala-D-Ala) <-> UMP + MurAc(oyl-L-Ala-D-gamma-Glu-L-Lys-D-Ala-D-Ala)-diphospho- undecaprenol | cytosol | 2.7.8.13 | KDHFCO_08715 | -
rxn03933_c0: UDP-N-acetyl-D-glucosamine:N-acetyl-alpha-D-muramyl(oyl-L-Ala-gamma-D-Glu-L-Lys-D-Ala-D-Ala)-diphosphoundecaprenol 4-beta-N-acetylglucosaminlytransferase | UDP-N-acetylglucosamine + MurAc(oyl-L-Ala-D-gamma-Glu-L-Lys-D-Ala-D-Ala)-diphospho- undecaprenol <-> UDP + Undecaprenyl-diphospho-N-acetylmuramoyl-(N-acetylglucosamine)-L-alanyl-gamma-D-glutamyl-L-lysyl-D-alanyl-D-alanine | cytosol | 2.4.1.227 | KDHFCO_04775 | -
rxn03408_c0: UDP-N-acetyl-D-glucosamine:undecaprenyl-diphospho-N-acetylmuramoyl-L-alanyl-gamma-D-glutamyl-meso-2,6-diaminopimeloyl-D-alanyl-D-alanine 4-beta-N-acetylglucosaminlytransferase | UDP-N-acetylglucosamine + Undecaprenyl-diphospho-N-acetylmuramoyl-L-alanyl-D-glutamyl-meso-2-6-diaminopimeloyl-D-alanyl-D-alanine <-> UDP + Undecaprenyl-diphospho-N-acetylmuramoyl--N-acetylglucosamine-L-ala-D-glu-meso-2-6-diaminopimeloyl-D-ala-D-ala | cytosol | 2.4.1.227 | KDHFCO_04775 | -
rxn00461_c0: Phosphoenolpyruvate:UDP-N-acetyl-D-glucosamine 1-carboxyvinyl-transferase | Phosphoenolpyruvate + UDP-N-acetylglucosamine -> Phosphate + UDP-N-acetylglucosamine enolpyruvate | cytosol | 2.5.1.7 | KDHFCO_01735 or KDHFCO_02685 | -
rxn02284_c0: UDP-N-acetylmuramate:NADP+ oxidoreductase | H+ + NADH + UDP-N-acetylglucosamine enolpyruvate -> NAD + UDP-MurNAc | cytosol | 1.3.1.98, 1.1.1.158 | KDHFCO_06970 | -
rxn02286_c0: UDP-N-acetylmuramate:L-alanine ligase (ADP-forming) | ATP + L-Alanine + UDP-MurNAc -> Phosphate + H+ + ADP + UDP-N-acetylmuramoyl-L-alanine | cytosol | 6.3.2.8 | KDHFCO_12020 | -
rxn02285_c0: UDP-N-acetylmuramate:NADP+ oxidoreductase | H+ + NADPH + UDP-N-acetylglucosamine enolpyruvate -> NADP + UDP-MurNAc | cytosol | 1.3.1.98, 1.1.1.158 | KDHFCO_06970 | -
rxn00851_c0: D-AlanineD-Alanine ligase (ADP-forming) | ATP + 2 D-Alanine -> Phosphate + H+ + ADP + Ala-Ala | cytosol | 6.3.2.4 | KDHFCO_01905 | -
rxn03140_c0: UDP-N-acetylmuramoyl-L-alanyl-D-glutamyl-L-lysine:alanyl-D-alanine ligase (ADP-forming) | ATP + Ala-Ala + UDP-N-acetylmuramoyl-L-alanyl-D-glutamyl-L-lysine -> Phosphate + H+ + ADP + UDP-N-acetylmuramoyl-L-alanyl-D-glutamyl-L-lysyl-D-alanyl-D-alanine | cytosol | 6.3.2.10 | KDHFCO_01910 | -

Genes: KDHFCO_06185, KDHFCO_01735, KDHFCO_02685, KDHFCO_01905, KDHFCO_04770, KDHFCO_10315, KDHFCO_06970, KDHFCO_12020, KDHFCO_01910, KDHFCO_04775, KDHFCO_08715